Riboflavin metabolism in Shewanella denitrificans (strain OS217 / ATCC BAA-1090 / DSM 15013)
Subsystem of Path2Models BMID000000141426, a genome-scale metabolic model of Shewanella denitrificans (strain OS217 / ATCC BAA-1090 / DSM 15013). It holds 12 reactions and 24 genes.
The model assigns no subsystems; reactions are grouped by the KEGG pathway of their KEGG reaction, so a group may be only a fragment of its pathway. Arrows are two-way because the pipeline did not curate directions.

1. ATP:FMN adenylyltransferase (MNXR55426_i), EC 2.7.7.2
   H(+) + ATP + flavin mononucleotide <-> diphosphate(3-) + FAD  (intracellular)
   Genes: Sden_2724 or MetaCyc_GHKQ_2827_MONOMER
   KEGG R00161

2. GTP 7,8-8,9-dihydrolase (diphosphate-forming) (MNXR2835_i), EC 3.5.4.25
   3 H2O + GTP <-> 2 H(+) + diphosphate(3-) + formate + 2,5-diamino-4-hydroxy-6-(5-phosphonatoribosylamino)pyrimidine(3-)  (intracellular)
   Genes: Sden_1146 or Sden_1447 or MetaCyc_GHKQ_1504_MONOMER
   KEGG R00425

3. 2,5-Diamino-6-hydroxy-4-(5-phosphoribosylamino)-pyrimidine 2-aminohydrolase (MNXR1583_i), EC 3.5.4.26
   H(+) + H2O + 2,5-diamino-4-hydroxy-6-(5-phosphonatoribosylamino)pyrimidine(3-) <-> NH4(+) + 5-amino-6-(5-phospho-D-ribosylamino)uracil  (intracellular)
   Genes: Sden_1144 or MetaCyc_GHKQ_1526_MONOMER
   KEGG R03459

4. 5-amino-6-(5-phosphoribitylamino)uracil:NADP+ 1'-oxidoreductase (MNXR745_i), EC 1.1.1.193
   H(+) + 5-amino-6-(5-phospho-D-ribosylamino)uracil + NADPH <-> 5-amino-6-(5-phospho-D-ribitylamino)uracil + NADP(+)  (intracellular)
   Genes: Sden_1144 or MetaCyc_GHKQ_1179_MONOMER
   KEGG R03458

5. R07280 (MNXR4352_i), EC 3.1.3.-
   5-amino-6-(D-ribitylamino)uracil + phosphate <-> 5-amino-6-(5-phospho-D-ribitylamino)uracil + H2O  (intracellular)
   KEGG R07280

6. FMNH2:NADP+ oxidoreductase (MNXR55424_i), EC 1.5.1.-, 1.5.1.29, 1.5.1.38, 1.5.1.39
   2 H(+) + flavin mononucleotide + NADPH <-> FMNH2 + NADP(+)  (intracellular)
   Genes: Sden_3058 or MetaCyc_GHKQ_3168_MONOMER or MetaCyc_GHKQ_653_MONOMER or MetaCyc_GHKQ_1050_MONOMER or MetaCyc_GHKQ_1475_MONOMER or MetaCyc_GHKQ_1499_MONOMER
   KEGG R05706

7. FMNH2:NAD+ oxidoreductase (MNXR55427_i), EC 1.5.1.-, 1.5.1.29, 1.5.1.39, 1.5.1.41, 1.5.1.42
   2 H(+) + NADH(2-) + flavin mononucleotide <-> FMNH2 + NAD(+)  (intracellular)
   Genes: Sden_3058 or MetaCyc_GHKQ_1271_MONOMER or MetaCyc_GHKQ_1771_MONOMER or MetaCyc_GHKQ_1972_MONOMER
   KEGG R05705

8. D-ribulose 5-phosphate formate-lyase (L-3,4-dihydroxybutan-2-one 4-phosphate-forming) (MNXR55201_i), EC 4.1.99.12
   H(+) + 1-deoxy-L-glycero-tetrulose 4-phosphate + formate <-> D-ribulose 5-phosphate(2-)  (intracellular)
   Genes: Sden_1146 or MetaCyc_GHKQ_1181_MONOMER
   KEGG R07281

9. ATP:riboflavin 5'-phosphotransferase (MNXR55877_i), EC 2.7.1.26
   H(+) + flavin mononucleotide + ADP <-> riboflavin + ATP  (intracellular)
   Genes: Sden_2724 or MetaCyc_GHKQ_2827_MONOMER
   KEGG R00549

10. 6,7-Dimethyl-8-(1-D-ribityl)lumazine:6,7-dimethyl-8-(1-D-ribityl)lumazine 2,3-butanediyltransferase (MNXR4584_i), EC 2.5.1.9
   H(+) + riboflavin + 5-amino-6-(D-ribitylamino)uracil <-> H(+) + 2 6,7-dimethyl-8-(1-D-ribityl)lumazine  (intracellular)
   Genes: Sden_1145 or Sden_1703 or MetaCyc_GHKQ_1180_MONOMER or MetaCyc_GHKQ_1182_MONOMER or MetaCyc_GHKQ_1765_MONOMER
   KEGG R00066

11. 5-amino-6-(D-ribitylamino)uracil butanedionetransferase (MNXR55878_i), EC 2.5.1.78, 2.5.1.9
   H(+) + 6,7-dimethyl-8-(1-D-ribityl)lumazine + 2 H2O + phosphate <-> H(+) + 1-deoxy-L-glycero-tetrulose 4-phosphate + 5-amino-6-(D-ribitylamino)uracil  (intracellular)
   Genes: Sden_1147 or MetaCyc_GHKQ_1182_MONOMER
   KEGG R04457

12. CTP:riboflavin 5'-phosphotransferase (MNXR57281_i), EC 2.7.1.161
   H(+) + CDP + flavin mononucleotide <-> riboflavin + CTP(3-)  (intracellular)
   Genes: Sden_2724
   KEGG R08574